One subsystem of KBase model GCF_001642655.1, a genome-scale metabolic model of Clostridium tyrobutyricum: 4 reactions and 6 genes.
The model file names no subsystems; reactions are grouped by the subsystem or pathway that their identifiers have in BiGG, VMH, KEGG or MetaCyc, so a group may be only a fragment of its pathway.

- NAD + Glycerol <-> NADH + H+ + Glycerone in the cytosol. glycerol:NAD+ 2-oxidoreductase (EC 1.1.1.6), encoded by CTK_RS01705 and CTK_RS07195 and CTK_RS10745.
- ATP + Glycerol <-> ADP + H+ + Glycerol-3-phosphate in the cytosol. ATP:glycerol 3-phosphotransferase (EC 2.7.1.30), encoded by glpK [CTK_RS10450].
- NAD + Glycerol <-> NADH + H+ + D-Glyceraldehyde in the cytosol. Glycerol:NAD+ oxidoreductase (EC 1.1.1.-, 1.1.1.1, 1.1.1.21), encoded by CTK_RS06025.
- NAD + 1,3-Propanediol <-> NADH + H+ + 3-Hydroxypropanal in the cytosol. propane-1,3-diol:NAD+ 1-oxidoreductase (EC 1.1.1.202), encoded by CTK_RS01515.

Genes: CTK_RS01705, CTK_RS07195, CTK_RS10745, glpK, CTK_RS06025, CTK_RS01515

Subsystem: Glycerolipid metabolism